De Novo Triacylglycerol Biosynthesis TG(22:4(7Z,10Z,13Z,16Z)/20:4(5Z,8Z,11Z,14Z)/22:6(4Z,7Z,10Z,13Z,16Z,19Z)) (SMP0025362, PW026237)

Organism: Homo sapiens
Category: Metabolic

Summary:
A triglyceride (TG, triacylglycerol, TAG, or triacylglyceride) is an ester derived from glycerol and three fatty acids. Triglycerides are the main constituents of body fat in humans and other animals, as well as vegetable fat. They are also present in the blood to enable the bidirectional transference of adipose fat and blood glucose from the liver, and are a major component of human skin oils. (Wikipedia) De novo biosynthesis of triglycerides is also known as the phosphatidic acid pathway, and it is mainly associated with the liver and adipose tissue. All membrane-localized enzymes are coloured dark green in the image. First, dihydroxyacetone phosphate (or glycerone phosphate) from glycolysis is used by the cytosolic enzyme glycerol-3-phosphate dehydrogenase [NAD(+)] to synthesize sn-glycerol 3-phosphate. Second, the mitochondrial outer membrane enzyme glycerol-3-phosphate acyltransferase esterifies an acyl-group to the sn-1 position of sn-glycerol 3-phosphate to form 1-acyl-sn-glycerol 3-phosphate (lysophosphatidic acid or LPA). The next three steps are localized to the endoplasmic reticulum membrane. The enzyme 1-acyl-sn-glycerol-3-phosphate acyltransferase converts LPA into phosphatidic acid (1,2-diacyl-sn-glycerol 3-phosphate) by esterifying an acyl-group to the sn-2 position of the glycerol backbone. Next, magnesium-dependent phosphatidate phosphatase catalyzes the conversion of phosphatidic acid into diacylglycerol. Last, the enzyme diacylglycerol O-acyltransferase synthesizes triacylglycerol from diacylglycerol and a fatty acyl-CoA.

Steps:
1. NADH + Dihydroxyacetone phosphate + Hydrogen Ion => NAD + Glycerol 3-phosphate; enzyme: Glycerol-3-phosphate dehydrogenase [NAD(+)], cytoplasmic (GPD1)
2. Glycerol 3-phosphate + Adrenoyl-CoA => Coenzyme A + LPA(22:4(7Z,10Z,13Z,16Z)/0:0); enzyme: Glycerol-3-phosphate acyltransferase 1, mitochondrial (GPAM)
3. LPA(22:4(7Z,10Z,13Z,16Z)/0:0) + Arachidonyl-CoA => Coenzyme A + PA(22:4(7Z,10Z,13Z,16Z)/20:4(5Z,8Z,11Z,14Z)); enzyme: 1-acyl-sn-glycerol-3-phosphate acyltransferase alpha (AGPAT1)
4. PA(22:4(7Z,10Z,13Z,16Z)/20:4(5Z,8Z,11Z,14Z)) + Water => DG(22:4(7Z,10Z,13Z,16Z)/20:4(5Z,8Z,11Z,14Z)/0:0) + Phosphate; enzyme: Phosphatidate phosphatase LPIN1 (LPIN1)
5. Docosahexaenoyl-CoA + DG(22:4(7Z,10Z,13Z,16Z)/20:4(5Z,8Z,11Z,14Z)/0:0) => Coenzyme A + TG(22:4(7Z,10Z,13Z,16Z)/20:4(5Z,8Z,11Z,14Z)/22:6(4Z,7Z,10Z,13Z,16Z,19Z)); enzyme: Diacylglycerol O-acyltransferase 1 (DGAT1)

Linked pathways:
Glycolysis via Dihydroxyacetone phosphate

Proteins:
Glycerol-3-phosphate acyltransferase 1, mitochondrial (GPAM, Q9HCL2); Glycerol-3-phosphate dehydrogenase [NAD(+)], cytoplasmic (GPD1, P21695); 1-acyl-sn-glycerol-3-phosphate acyltransferase alpha (AGPAT1, Q99943); Diacylglycerol O-acyltransferase 1 (DGAT1, O75907); Phosphatidate phosphatase LPIN1 (LPIN1, Q14693)

Metabolites:
Adrenoyl-CoA; Arachidonyl-CoA; Coenzyme A; DG(22:4(7Z,10Z,13Z,16Z)/20:4(5Z,8Z,11Z,14Z)/0:0); Dihydroxyacetone phosphate; Docosahexaenoyl-CoA; Glycerol 3-phosphate; Hydrogen Ion; LPA(22:4(7Z,10Z,13Z,16Z)/0:0); NAD; NADH; PA(22:4(7Z,10Z,13Z,16Z)/20:4(5Z,8Z,11Z,14Z)); Phosphate; TG(22:4(7Z,10Z,13Z,16Z)/20:4(5Z,8Z,11Z,14Z)/22:6(4Z,7Z,10Z,13Z,16Z,19Z)); Water

References:
PMID 18238778, PMID 21873652, PMID 16214399, PMID 8944226, PMID 24549054, PMID 7772607, PMID 14702039, PMID 17974005